Cardiolipin Biosynthesis CL(18:2(9Z,12Z)/22:6(4Z,7Z,10Z,13Z,16Z,19Z)/22:5(7Z,10Z,13Z,16Z,19Z)/22:6(4Z,7Z,10Z,13Z,16Z,19Z)) (SMP0029550, PW030427)

Organism: Homo sapiens
Category: Metabolic

Summary
Cardiolipin (CL) is an important component of the inner mitochondrial membrane where it constitutes about 20% of the total lipid composition. It is essential for the optimal function of numerous enzymes that are involved in mitochondrial energy metabolism. (Wikipedia) Cardiolipin biosynthesis occurs mainly in the mitochondria, but there also exists an alternative synthesis route for CDP-diacylglycerol that takes place in the endoplasmic reticulum. This second route may supplement this pathway. All membrane-localized enzymes are coloured dark green in the image. First, dihydroxyacetone phosphate (or glycerone phosphate) from glycolysis is used by the cytosolic enzyme glycerol-3-phosphate dehydrogenase [NAD(+)] to synthesize sn-glycerol 3-phosphate. Second, the mitochondrial outer membrane enzyme glycerol-3-phosphate acyltransferase esterifies an acyl-group to the sn-1 position of sn-glycerol 3-phosphate to form 1-acyl-sn-glycerol 3-phosphate (lysophosphatidic acid or LPA). Third, the enzyme 1-acyl-sn-glycerol-3-phosphate acyltransferase converts LPA into phosphatidic acid (PA or 1,2-diacyl-sn-glycerol 3-phosphate) by esterifying an acyl-group to the sn-2 position of the glycerol backbone. PA is then transferred to the inner mitochondrial membrane to continue cardiolipin synthesis. Fourth, magnesium-dependent phosphatidate cytidylyltransferase catalyzes the conversion of PA into CDP-diacylglycerol. Fifth, CDP-diacylglycerol--glycerol-3-phosphate 3-phosphatidyltransferase synthesizes phosphatidylglycerophosphate (PGP). Sixth, phosphatidylglycerophosphatase and protein-tyrosine phosphatase dephosphorylates PGP to form phosphatidylglycerol (PG). Last, cardiolipin synthase catalyzes the synthesis of cardiolipin by transferring a phosphatidyl group from a second CDP-diacylglycerol to PG. It requires a divalent metal cation cofactor.

Proteins
Phosphatidate cytidylyltransferase 2 (CDS2, O95674); Cardiolipin synthase (CRLS1, Q9UJA2); CDP-diacylglycerol--glycerol-3-phosphate 3-phosphatidyltransferase, mitochondrial (PGS1, Q32NB8); Glycerol-3-phosphate acyltransferase 1, mitochondrial (GPAM, Q9HCL2); Glycerol-3-phosphate dehydrogenase [NAD(+)], cytoplasmic (GPD1, P21695); Phosphatidylglycerophosphatase and protein-tyrosine phosphatase 1 (PTPMT1, Q8WUK0); 1-acyl-sn-glycerol-3-phosphate acyltransferase epsilon (AGPAT5, Q9NUQ2)

Metabolites
CDP-DG(18:2(9Z,12Z)/22:6(4Z,7Z,10Z,13Z,16Z,19Z)); CDP-DG(22:5(7Z,10Z,13Z,16Z,19Z)/22:6(4Z,7Z,10Z,13Z,16Z,19Z)); CL(18:2(9Z,12Z)/22:6(4Z,7Z,10Z,13Z,16Z,19Z)/22:5(7Z,10Z,13Z,16Z,19Z)/22:6(4Z,7Z,10Z,13Z,16Z,19Z)); Coenzyme A; Cytidine monophosphate; Cytidine triphosphate; Dihydroxyacetone phosphate; Docosahexaenoyl-CoA; Glycerol 3-phosphate; Hydrogen Ion; LPA(18:2(9Z,12Z)/0:0); Linoleoyl-CoA; NAD; NADH; PA(18:2(9Z,12Z)/22:6(4Z,7Z,10Z,13Z,16Z,19Z)); PG(18:2(9Z,12Z)/22:6(4Z,7Z,10Z,13Z,16Z,19Z)); PGP(18:2(9Z,12Z)/22:6(4Z,7Z,10Z,13Z,16Z,19Z)); Phosphate; Pyrophosphate; Water

Reactions and transport
1. NADH + Dihydroxyacetone phosphate + Hydrogen Ion => NAD + Glycerol 3-phosphate; catalyst: Glycerol-3-phosphate dehydrogenase [NAD(+)], cytoplasmic (GPD1)
2. Linoleoyl-CoA + Glycerol 3-phosphate => Coenzyme A + LPA(18:2(9Z,12Z)/0:0); catalyst: Glycerol-3-phosphate acyltransferase 1, mitochondrial (GPAM)
3. Docosahexaenoyl-CoA + LPA(18:2(9Z,12Z)/0:0) => Coenzyme A + PA(18:2(9Z,12Z)/22:6(4Z,7Z,10Z,13Z,16Z,19Z)); catalyst: 1-acyl-sn-glycerol-3-phosphate acyltransferase epsilon (AGPAT5)
4. Cytidine triphosphate + PA(18:2(9Z,12Z)/22:6(4Z,7Z,10Z,13Z,16Z,19Z)) => CDP-DG(18:2(9Z,12Z)/22:6(4Z,7Z,10Z,13Z,16Z,19Z)) + Pyrophosphate; catalyst: Phosphatidate cytidylyltransferase 2 (CDS2); EC 2.7.7.41
5. CDP-DG(18:2(9Z,12Z)/22:6(4Z,7Z,10Z,13Z,16Z,19Z)) + Glycerol 3-phosphate => Cytidine monophosphate + PGP(18:2(9Z,12Z)/22:6(4Z,7Z,10Z,13Z,16Z,19Z)); catalyst: CDP-diacylglycerol--glycerol-3-phosphate 3-phosphatidyltransferase, mitochondrial (PGS1); EC 2.7.8.5
6. Water + PGP(18:2(9Z,12Z)/22:6(4Z,7Z,10Z,13Z,16Z,19Z)) => PG(18:2(9Z,12Z)/22:6(4Z,7Z,10Z,13Z,16Z,19Z)) + Phosphate; catalyst: Phosphatidylglycerophosphatase and protein-tyrosine phosphatase 1 (PTPMT1)
7. PG(18:2(9Z,12Z)/22:6(4Z,7Z,10Z,13Z,16Z,19Z)) + CDP-DG(22:5(7Z,10Z,13Z,16Z,19Z)/22:6(4Z,7Z,10Z,13Z,16Z,19Z)) => Cytidine monophosphate + CL(18:2(9Z,12Z)/22:6(4Z,7Z,10Z,13Z,16Z,19Z)/22:5(7Z,10Z,13Z,16Z,19Z)/22:6(4Z,7Z,10Z,13Z,16Z,19Z)); catalyst: Cardiolipin synthase (CRLS1)

Linked pathways
Glycolysis via Dihydroxyacetone phosphate

References
PMID 16678169, PMID 21173190, PMID 22409430, PMID 18238778, PMID 16460752, PMID 24549054, PMID 7772607, PMID 14702039, PMID 17974005